A KEGG organism pathway
Organism: Lactobacillus amylovorus GRL 1112 (Prokaryotes > Bacteria > Bacilli > Lactobacillus)
The steps and any description are KEGG's general ones. This genome's genes are matched to them by orthology.

[Reaction sequence 1 (genes listed for only part of it)]
1) CO2 + D-Ribulose 1,5-bisphosphate => 3-Phospho-D-glycerate. Reaction R00024. No gene is listed for this step.
2) 3-Phospho-D-glycerate => 3-Phospho-D-glyceroyl phosphate. ATP + 3-Phospho-D-glycerate <=> ADP + 3-Phospho-D-glyceroyl phosphate (R01512, EC 2.7.2.3). Catalysed by phosphoglycerate kinase: pgk (LA2_03605).
3) 3-Phospho-D-glyceroyl phosphate => D-Glyceraldehyde 3-phosphate. D-Glyceraldehyde 3-phosphate + Orthophosphate + NAD+ <=> 3-Phospho-D-glyceroyl phosphate + NADH + H+ (R01061, EC 1.2.1.12). Catalysed by glyceraldehyde 3-phosphate dehydrogenase (phosphorylating): LA2_03600.
4) D-Glyceraldehyde 3-phosphate <=> Glycerone phosphate (R01015, EC 5.3.1.1). Catalysed by triosephosphate isomerase (TIM): tpiA (LA2_03610).
5) D-Glyceraldehyde 3-phosphate + Glycerone phosphate => D-Fructose 1,6-bisphosphate. D-Fructose 1,6-bisphosphate <=> Glycerone phosphate + D-Glyceraldehyde 3-phosphate (R01068, EC 4.1.2.13). Catalysed by fructose-bisphosphate aldolase, class II: LA2_09055.
6) D-Fructose 1,6-bisphosphate => D-Fructose 6-phosphate. Reaction R00762. No gene is listed for this step.
7) D-Fructose 6-phosphate + D-Glyceraldehyde 3-phosphate => D-Erythrose 4-phosphate + D-Xylulose 5-phosphate. Reaction R01067. No gene is listed for this step.
8) D-Erythrose 4-phosphate + Glycerone phosphate => Sedoheptulose 1,7-bisphosphate. Sedoheptulose 1,7-bisphosphate <=> Glycerone phosphate + D-Erythrose 4-phosphate (R01829, EC 4.1.2.13). Catalysed by fructose-bisphosphate aldolase, class II: LA2_09055.
9) From the product of step 7: D-Erythrose 4-phosphate + D-Fructose 6-phosphate => Sedoheptulose 7-phosphate + D-Glyceraldehyde 3-phosphate. Reaction R08575. No gene is listed for this step.
10) From the product of step 8: Sedoheptulose 1,7-bisphosphate => Sedoheptulose 7-phosphate. Reaction R01845. No gene is listed for this step.
11) Sedoheptulose 7-phosphate + D-Glyceraldehyde 3-phosphate => D-Ribose 5-phosphate + D-Xylulose 5-phosphate. Reaction R01641. No gene is listed for this step.
12) D-Ribose 5-phosphate <=> D-Ribulose 5-phosphate (R01056, EC 5.3.1.6). Catalysed by ribose 5-phosphate isomerase A: LA2_03090.
13) From the product of step 11: D-Xylulose 5-phosphate => D-Ribulose 5-phosphate. D-Ribulose 5-phosphate <=> D-Xylulose 5-phosphate (R01529, EC 5.1.3.1). Catalysed by ribulose-phosphate 3-epimerase: LA2_07405.
14) D-Ribulose 5-phosphate => D-Ribulose 1,5-bisphosphate. Reaction R01523. No gene is listed for this step.

[Reaction sequence 2 (genes listed for only part of it)]
1) Phosphoenolpyruvate => Oxaloacetate. Orthophosphate + Oxaloacetate <=> H2O + Phosphoenolpyruvate + CO2 (R00345, EC 4.1.1.31). Catalysed by phosphoenolpyruvate carboxylase: LA2_06170.
2) Oxaloacetate <=> L-Aspartate. Reaction R00355. No gene is listed for this step.
3) L-Aspartate <=> Oxaloacetate. Reaction R00355. No gene is listed for this step.
4) Oxaloacetate => Phosphoenolpyruvate. ATP + Oxaloacetate <=> ADP + Phosphoenolpyruvate + CO2 (R00341, EC 4.1.1.49). Catalysed by phosphoenolpyruvate carboxykinase (ATP): LA2_02495.

The pathway described above: Carbon fixation in photosynthetic organisms - Lactobacillus amylovorus GRL 1112
KEGG pathway lam00710
Class: Metabolism > Energy metabolism
